Fatty acid synthesis in Escherichia coli p0305293 15
Subsystem of AGORA2 Escherichia coli p0305293 15, a genome-scale metabolic model of Escherichia coli p0305293 15, version 2.01. It holds 127 reactions and 10 genes.

1. 2-methylpropionyl-ACPmalonyl-[acyl-carrier-protein] C-acyltransferase (decarboxylating), EC 2.3.1.41
   2-methylpropionyl-ACP,isobutyryl-ACP + proton + Malonyl-[acyl-carrier protein] -> 4-methyl-3-oxo-pentanoyl-ACP + acyl carrier protein + Carbon dioxide  (cytosol)
   Genes: ECP030529315_RS05510 and ECP030529315_RS05530

2. 4-methyl-3-oxo-pentanoyl-ACPNADP+ oxidoreductase, EC 1.1.1.100
   4-methyl-3-oxo-pentanoyl-ACP + proton + Nicotinamide adenine dinucleotide phosphate - reduced <-> 4-methyl-3-hydroxy-pentanoyl-ACP + Nicotinamide adenine dinucleotide phosphate  (cytosol)
   Genes: ECP030529315_RS23230 or ECP030529315_RS05520

3. 3-methylbutanoyl-ACPmalonyl-[acyl-carrier-protein] C-acyltransferase (decarboxylating), EC 2.3.1.41
   3-methylbutanoyl-ACP,isovaleryl-ACP + proton + Malonyl-[acyl-carrier protein] -> 5-methyl-3-oxo-hexanoyl-ACP + acyl carrier protein + Carbon dioxide  (cytosol)
   Genes: ECP030529315_RS05530 and ECP030529315_RS05510

4. 5-methyl-3-oxo-hexanoyl-ACPNADP+ oxidoreductase, EC 1.1.1.100
   5-methyl-3-oxo-hexanoyl-ACP + proton + Nicotinamide adenine dinucleotide phosphate - reduced <-> 5-methyl-3-hydroxy-hexanoyl-ACP + Nicotinamide adenine dinucleotide phosphate  (cytosol)
   Genes: ECP030529315_RS05520 or ECP030529315_RS23230

5. 5-methyl-3-hydroxy-hexanoyl-ACP hydro-lyase, EC 4.2.1.59
   5-methyl-3-hydroxy-hexanoyl-ACP -> 5-methyl-trans-hex-2-enoyl-ACP + Water  (cytosol)

6. 5-methyl-trans-hex-2-enoyl-ACPNAD+ oxidoreductase (A-specific), EC 1.3.1.9
   5-methyl-trans-hex-2-enoyl-ACP + proton + Nicotinamide adenine dinucleotide - reduced -> 5-methyl-hexanoyl-ACP + Nicotinamide adenine dinucleotide  (cytosol)
   Genes: ECP030529315_RS06995

7. 5-methyl-hexanoyl-ACPmalonyl-[acyl-carrier-protein] C-acyltransferase (decarboxylating), EC 2.3.1.41
   5-methyl-hexanoyl-ACP + proton + Malonyl-[acyl-carrier protein] -> 7-methyl-3-oxo-octanoyl-ACP + acyl carrier protein + Carbon dioxide  (cytosol)
   Genes: ECP030529315_RS05530 and ECP030529315_RS05510

8. 7-methyl-3-oxo-octanoyl-ACPNADP+ oxidoreductase, EC 1.1.1.100
   7-methyl-3-oxo-octanoyl-ACP + proton + Nicotinamide adenine dinucleotide phosphate - reduced <-> 7-methyl-3-hydroxy-octanoyl-ACP + Nicotinamide adenine dinucleotide phosphate  (cytosol)
   Genes: ECP030529315_RS23230 or ECP030529315_RS05520

9. 7-methyl-3-hydroxy-octanoyl-ACP hydro-lyase, EC 4.2.1.59
   7-methyl-3-hydroxy-octanoyl-ACP -> 7-methyl-trans-oct-2-enoyl-ACP + Water  (cytosol)

10. 7-methyl-trans-oct-2-enoyl-ACPNAD+ oxidoreductase (A-specific), EC 1.3.1.9
   7-methyl-trans-oct-2-enoyl-ACP + proton + Nicotinamide adenine dinucleotide - reduced -> 7-methyl-octanoyl-ACP + Nicotinamide adenine dinucleotide  (cytosol)
   Genes: ECP030529315_RS06995

11. 7-methyl-octanoyl-ACPmalonyl-[acyl-carrier-protein] C-acyltransferase (decarboxylating), EC 2.3.1.41
   7-methyl-octanoyl-ACP + proton + Malonyl-[acyl-carrier protein] -> 9-methyl-3-oxo-decanoyl-ACP + acyl carrier protein + Carbon dioxide  (cytosol)
   Genes: ECP030529315_RS05530 and ECP030529315_RS05510

12. 9-methyl-3-oxo-decanoyl-ACPNADP+ oxidoreductase, EC 1.1.1.100
   9-methyl-3-oxo-decanoyl-ACP + proton + Nicotinamide adenine dinucleotide phosphate - reduced <-> 9-methyl-3-hydroxy-decanoyl-ACP + Nicotinamide adenine dinucleotide phosphate  (cytosol)
   Genes: ECP030529315_RS23230 or ECP030529315_RS05520

13. 9-methyl-3-hydroxy-decanoyl-ACP hydro-lyase, EC 4.2.1.59
   9-methyl-3-hydroxy-decanoyl-ACP -> 9-methyl-trans-dec-2-enoyl-ACP + Water  (cytosol)

14. 9-methyl-trans-dec-2-enoyl-ACPNAD+ oxidoreductase (A-specific), EC 1.3.1.9
   9-methyl-trans-dec-2-enoyl-ACP + proton + Nicotinamide adenine dinucleotide - reduced -> 9-methyl-decanoyl-ACP + Nicotinamide adenine dinucleotide  (cytosol)
   Genes: ECP030529315_RS06995

15. 9-methyl-decanoyl-ACPmalonyl-[acyl-carrier-protein] C-acyltransferase (decarboxylating), EC 2.3.1.41
   9-methyl-decanoyl-ACP + proton + Malonyl-[acyl-carrier protein] -> 11-methyl-3-oxo-dodecanoyl-ACP + acyl carrier protein + Carbon dioxide  (cytosol)
   Genes: ECP030529315_RS05510 and ECP030529315_RS05530

16. 11-methyl-3-oxo-dodecanoyl-ACPNADP+ oxidoreductase, EC 1.1.1.100
   11-methyl-3-oxo-dodecanoyl-ACP + proton + Nicotinamide adenine dinucleotide phosphate - reduced <-> 11-methyl-3-hydroxy-dodecanoyl-ACP + Nicotinamide adenine dinucleotide phosphate  (cytosol)
   Genes: ECP030529315_RS05520 or ECP030529315_RS23230

17. 11-methyl-3-hydroxy-dodecanoyl-ACP hydro-lyase, EC 4.2.1.59
   11-methyl-3-hydroxy-dodecanoyl-ACP -> 11-methyl-trans-dodec-2-enoyl-ACP + Water  (cytosol)

18. 11-methyl-trans-dodec-2-enoyl-ACPNAD+ oxidoreductase (A-specific), EC 1.3.1.9
   11-methyl-trans-dodec-2-enoyl-ACP + proton + Nicotinamide adenine dinucleotide - reduced -> 11-methyl-dodecanoyl-ACP + Nicotinamide adenine dinucleotide  (cytosol)
   Genes: ECP030529315_RS06995

19. 11-methyl-dodecanoyl-ACPmalonyl-[acyl-carrier-protein] C-acyltransferase (decarboxylating), EC 2.3.1.41
   11-methyl-dodecanoyl-ACP + proton + Malonyl-[acyl-carrier protein] -> 13-methyl-3-oxo-tetra-decanoyl-ACP + acyl carrier protein + Carbon dioxide  (cytosol)
   Genes: ECP030529315_RS05530 and ECP030529315_RS05510

20. 13-methyl-3-oxo-tetra-decanoyl-ACPNADP+ oxidoreductase, EC 1.1.1.100
   13-methyl-3-oxo-tetra-decanoyl-ACP + proton + Nicotinamide adenine dinucleotide phosphate - reduced <-> 13-methyl-3-hydroxy-tetra-decanoyl-ACP + Nicotinamide adenine dinucleotide phosphate  (cytosol)
   Genes: ECP030529315_RS23230 or ECP030529315_RS05520

21. 13-methyl-3-hydroxy-tetra-decanoyl-ACP hydro-lyase, EC 4.2.1.59
   13-methyl-3-hydroxy-tetra-decanoyl-ACP -> 13-methyl-trans-tetra-dec-2-enoyl-ACP + Water  (cytosol)

22. 13-methyl-trans-tetra-dec-2-enoyl-ACPNAD+ oxidoreductase (A-specific), EC 1.3.1.9
   13-methyl-trans-tetra-dec-2-enoyl-ACP + proton + Nicotinamide adenine dinucleotide - reduced -> 13-methyl-tetra-decanoyl-ACP + Nicotinamide adenine dinucleotide  (cytosol)
   Genes: ECP030529315_RS06995

23. 13-methyl-tetra-decanoyl-ACPmalonyl-[acyl-carrier-protein] C-acyltransferase (decarboxylating), EC 2.3.1.41
   13-methyl-tetra-decanoyl-ACP + proton + Malonyl-[acyl-carrier protein] -> 15-methyl-3-oxo-hexa-decanoyl-ACP + acyl carrier protein + Carbon dioxide  (cytosol)
   Genes: ECP030529315_RS05510 and ECP030529315_RS05530

24. 15-methyl-3-oxo-hexa-decanoyl-ACPNADP+ oxidoreductase, EC 1.1.1.100
   15-methyl-3-oxo-hexa-decanoyl-ACP + proton + Nicotinamide adenine dinucleotide phosphate - reduced <-> 15-methyl-3-hydroxy-hexa-decanoyl-ACP + Nicotinamide adenine dinucleotide phosphate  (cytosol)
   Genes: ECP030529315_RS05520 or ECP030529315_RS23230

25. 15-methyl-3-hydroxy-hexa-decanoyl-ACP hydro-lyase, EC 4.2.1.59
   15-methyl-3-hydroxy-hexa-decanoyl-ACP -> 15-methyl-trans-hexa-dec-2-enoyl-ACP + Water  (cytosol)

26. 15-methyl-trans-hexa-dec-2-enoyl-ACPNAD+ oxidoreductase (A-specific), EC 1.3.1.9
   15-methyl-trans-hexa-dec-2-enoyl-ACP + proton + Nicotinamide adenine dinucleotide - reduced -> 15-methyl-hexa-decanoyl-ACP + Nicotinamide adenine dinucleotide  (cytosol)
   Genes: ECP030529315_RS06995

27. 4-methyl-3-oxo-hexanoyl-ACPmalonyl-[acyl-carrier-protein] C-acyltransferase (decarboxylating), EC 2.3.1.41
   2-methylbutanoyl-ACP,2-methylbutyryl-ACP + proton + Malonyl-[acyl-carrier protein] -> 4-methyl-3-oxo-hexanoyl-ACP + acyl carrier protein + Carbon dioxide  (cytosol)
   Genes: ECP030529315_RS05510 and ECP030529315_RS05530

28. 4-methyl-3-oxo-hexanoyl-ACPNADP+ oxidoreductase, EC 1.1.1.100
   4-methyl-3-oxo-hexanoyl-ACP + proton + Nicotinamide adenine dinucleotide phosphate - reduced <-> 4-methyl-3-hydroxy-hexanoyl-ACP + Nicotinamide adenine dinucleotide phosphate  (cytosol)
   Genes: ECP030529315_RS05520 or ECP030529315_RS23230

29. 4-methyl-3-hydroxy-hexanoyl-ACP hydro-lyase, EC 4.2.1.59
   4-methyl-3-hydroxy-hexanoyl-ACP -> 4-methyl-trans-hex-2-enoyl-ACP + Water  (cytosol)

30. 4-methyl-trans-hex-2-enoyl-ACPNAD+ oxidoreductase (A-specific), EC 1.3.1.9
   4-methyl-trans-hex-2-enoyl-ACP + proton + Nicotinamide adenine dinucleotide - reduced -> 4-methyl-hexanoyl-ACP + Nicotinamide adenine dinucleotide  (cytosol)
   Genes: ECP030529315_RS06995

31. 4-methyl-hexanoyl-ACPmalonyl-[acyl-carrier-protein] C-acyltransferase (decarboxylating), EC 2.3.1.41
   4-methyl-hexanoyl-ACP + proton + Malonyl-[acyl-carrier protein] -> 6-methyl-3-oxo-octanoyl-ACP + acyl carrier protein + Carbon dioxide  (cytosol)
   Genes: ECP030529315_RS05510 and ECP030529315_RS05530

32. 6-methyl-3-oxo-octanoyl-ACPNADP+ oxidoreductase, EC 1.1.1.100
   6-methyl-3-oxo-octanoyl-ACP + proton + Nicotinamide adenine dinucleotide phosphate - reduced <-> 6-methyl-3-hydroxy-octanoyl-ACP + Nicotinamide adenine dinucleotide phosphate  (cytosol)
   Genes: ECP030529315_RS05520 or ECP030529315_RS23230

33. 6-methyl-3-hydroxy-octanoyl-ACP hydro-lyase, EC 4.2.1.59
   6-methyl-3-hydroxy-octanoyl-ACP -> 6-methyl-trans-oct-2-enoyl-ACP + Water  (cytosol)

34. 6-methyl-trans-oct-2-enoyl-ACPNAD+ oxidoreductase (A-specific), EC 1.3.1.9
   6-methyl-trans-oct-2-enoyl-ACP + proton + Nicotinamide adenine dinucleotide - reduced -> 6-methyl-octanoyl-ACP + Nicotinamide adenine dinucleotide  (cytosol)
   Genes: ECP030529315_RS06995

35. 6-methyl-octanoyl-ACPmalonyl-[acyl-carrier-protein] C-acyltransferase (decarboxylating), EC 2.3.1.41
   6-methyl-octanoyl-ACP + proton + Malonyl-[acyl-carrier protein] -> 8-methyl-3-oxo-decanoyl-ACP + acyl carrier protein + Carbon dioxide  (cytosol)
   Genes: ECP030529315_RS05530 and ECP030529315_RS05510

36. 8-methyl-3-oxo-decanoyl-ACPNADP+ oxidoreductase, EC 1.1.1.100
   8-methyl-3-oxo-decanoyl-ACP + proton + Nicotinamide adenine dinucleotide phosphate - reduced <-> 8-methyl-3-hydroxy-decanoyl-ACP + Nicotinamide adenine dinucleotide phosphate  (cytosol)
   Genes: ECP030529315_RS23230 or ECP030529315_RS05520

37. 8-methyl-3-hydroxy-decanoyl-ACP hydro-lyase, EC 4.2.1.59
   8-methyl-3-hydroxy-decanoyl-ACP -> 8-methyl-trans-dec-2-enoyl-ACP + Water  (cytosol)

38. 8-methyl-trans-dec-2-enoyl-ACPNAD+ oxidoreductase (A-specific), EC 1.3.1.9
   8-methyl-trans-dec-2-enoyl-ACP + proton + Nicotinamide adenine dinucleotide - reduced -> 8-methyl-decanoyl-ACP + Nicotinamide adenine dinucleotide  (cytosol)
   Genes: ECP030529315_RS06995

39. 8-methyl-decanoyl-ACPmalonyl-[acyl-carrier-protein] C-acyltransferase (decarboxylating), EC 2.3.1.41
   8-methyl-decanoyl-ACP + proton + Malonyl-[acyl-carrier protein] -> 10-methyl-3-oxo-dodecanoyl-ACP + acyl carrier protein + Carbon dioxide  (cytosol)
   Genes: ECP030529315_RS05510 and ECP030529315_RS05530

40. 10-methyl-3-oxo-dodecanoyl-ACPNADP+ oxidoreductase, EC 1.1.1.100
   10-methyl-3-oxo-dodecanoyl-ACP + proton + Nicotinamide adenine dinucleotide phosphate - reduced <-> 10-methyl-3-hydroxy-dodecanoyl-ACP + Nicotinamide adenine dinucleotide phosphate  (cytosol)
   Genes: ECP030529315_RS05520 or ECP030529315_RS23230

41. 10-methyl-3-hydroxy-dodecanoyl-ACP hydro-lyase, EC 4.2.1.59
   10-methyl-3-hydroxy-dodecanoyl-ACP -> 10-methyl-trans-dodec-2-enoyl-ACP + Water  (cytosol)

42. 10-methyl-trans-dodec-2-enoyl-ACPNAD+ oxidoreductase (A-specific), EC 1.3.1.9
   10-methyl-trans-dodec-2-enoyl-ACP + proton + Nicotinamide adenine dinucleotide - reduced -> 10-methyl-dodecanoyl-ACP + Nicotinamide adenine dinucleotide  (cytosol)
   Genes: ECP030529315_RS06995

43. 10-methyl-dodecanoyl-ACPmalonyl-[acyl-carrier-protein] C-acyltransferase (decarboxylating), EC 2.3.1.41
   10-methyl-dodecanoyl-ACP + proton + Malonyl-[acyl-carrier protein] -> 12-methyl-3-oxo-tetra-decanoyl-ACP + acyl carrier protein + Carbon dioxide  (cytosol)
   Genes: ECP030529315_RS05530 and ECP030529315_RS05510

44. 12-methyl-3-oxo-tetra-decanoyl-ACPNADP+ oxidoreductase, EC 1.1.1.100
   12-methyl-3-oxo-tetra-decanoyl-ACP + proton + Nicotinamide adenine dinucleotide phosphate - reduced <-> 12-methyl-3-hydroxy-tetra-decanoyl-ACP + Nicotinamide adenine dinucleotide phosphate  (cytosol)
   Genes: ECP030529315_RS05520 or ECP030529315_RS23230

45. 12-methyl-3-hydroxy-tetra-decanoyl-ACP hydro-lyase, EC 4.2.1.59
   12-methyl-3-hydroxy-tetra-decanoyl-ACP -> 12-methyl-trans-tetra-dec-2-enoyl-ACP + Water  (cytosol)

46. 12-methyl-trans-tetra-dec-2-enoyl-ACPNAD+ oxidoreductase (A-specific), EC 1.3.1.9
   12-methyl-trans-tetra-dec-2-enoyl-ACP + proton + Nicotinamide adenine dinucleotide - reduced -> 12-methyl-tetra-decanoyl-ACP + Nicotinamide adenine dinucleotide  (cytosol)
   Genes: ECP030529315_RS06995

47. 12-methyl-tetra-decanoyl-ACPmalonyl-[acyl-carrier-protein] C-acyltransferase (decarboxylating), EC 2.3.1.41
   12-methyl-tetra-decanoyl-ACP + proton + Malonyl-[acyl-carrier protein] -> 14-methyl-3-oxo-hexa-decanoyl-ACP + acyl carrier protein + Carbon dioxide  (cytosol)
   Genes: ECP030529315_RS05530 and ECP030529315_RS05510

48. 14-methyl-3-oxo-hexa-decanoyl-ACPNADP+ oxidoreductase, EC 1.1.1.100
   14-methyl-3-oxo-hexa-decanoyl-ACP + proton + Nicotinamide adenine dinucleotide phosphate - reduced <-> 14-methyl-3-hydroxy-hexa-decanoyl-ACP + Nicotinamide adenine dinucleotide phosphate  (cytosol)
   Genes: ECP030529315_RS05520 or ECP030529315_RS23230

49. 14-methyl-3-hydroxy-hexa-decanoyl-ACP hydro-lyase, EC 4.2.1.59
   14-methyl-3-hydroxy-hexa-decanoyl-ACP -> 14-methyl-trans-hexa-dec-2-enoyl-ACP + Water  (cytosol)

50. 14-methyl-trans-hexa-dec-2-enoyl-ACPNAD+ oxidoreductase (A-specific), EC 1.3.1.9
   14-methyl-trans-hexa-dec-2-enoyl-ACP + proton + Nicotinamide adenine dinucleotide - reduced -> 14-methyl-hexa-decanoyl-ACP + Nicotinamide adenine dinucleotide  (cytosol)
   Genes: ECP030529315_RS06995

51. 10-methyl-trans-undec-2-enoyl-ACPNAD+ oxidoreductase (A-specific), EC 1.3.1.9
   10-methyl-trans-undec-2-enoyl-ACP + proton + Nicotinamide adenine dinucleotide - reduced -> 10-methyl-undecanoyl-ACP + Nicotinamide adenine dinucleotide  (cytosol)
   Genes: ECP030529315_RS06995

52. 10-methyl-undecanoyl-ACPmalonyl-[acyl-carrier-protein] C-acyltransferase (decarboxylating), EC 2.3.1.41
   10-methyl-undecanoyl-ACP + proton + Malonyl-[acyl-carrier protein] -> 12-methyl-3-oxo-tridecanoyl-ACP + acyl carrier protein + Carbon dioxide  (cytosol)
   Genes: ECP030529315_RS05530 and ECP030529315_RS05510

53. 12-methyl-3-oxo-tridecanoyl-ACPNADP+ oxidoreductase, EC 1.1.1.100
   12-methyl-3-oxo-tridecanoyl-ACP + proton + Nicotinamide adenine dinucleotide phosphate - reduced <-> 12-methyl-3-hydroxy-tridecanoyl-ACP + Nicotinamide adenine dinucleotide phosphate  (cytosol)
   Genes: ECP030529315_RS05520 or ECP030529315_RS23230

54. 12-methyl-trans-tridec-2-enoyl-ACPNAD+ oxidoreductase (A-specific), EC 1.3.1.9
   12-methyl-trans-tridec-2-enoyl-ACP + proton + Nicotinamide adenine dinucleotide - reduced -> 12-methyl-tridecanoyl-ACP + Nicotinamide adenine dinucleotide  (cytosol)
   Genes: ECP030529315_RS06995

55. 12-methyl-tridecanoyl-ACPmalonyl-[acyl-carrier-protein] C-acyltransferase (decarboxylating), EC 2.3.1.41
   12-methyl-tridecanoyl-ACP + proton + Malonyl-[acyl-carrier protein] -> 14-methyl-3-oxo-pentadecanoyl-ACP + acyl carrier protein + Carbon dioxide  (cytosol)
   Genes: ECP030529315_RS05510 and ECP030529315_RS05530

56. 14-methyl-3-oxo-pentadecanoyl-ACPNADP+ oxidoreductase, EC 1.1.1.100
   14-methyl-3-oxo-pentadecanoyl-ACP + proton + Nicotinamide adenine dinucleotide phosphate - reduced <-> 14-methyl-3-hydroxy-pentadecanoyl-ACP + Nicotinamide adenine dinucleotide phosphate  (cytosol)
   Genes: ECP030529315_RS05520 or ECP030529315_RS23230

57. 14-methyl-trans-pentadec-2-enoyl-ACPNAD+ oxidoreductase (A-specific), EC 1.3.1.9
   14-methyl-trans-pentadec-2-enoyl-ACP + proton + Nicotinamide adenine dinucleotide - reduced -> 14-methyl-pentadecanoyl-ACP + Nicotinamide adenine dinucleotide  (cytosol)
   Genes: ECP030529315_RS06995

58. 4-methyl-trans-pent-2-enoyl-ACPNAD+ oxidoreductase (A-specific), EC 1.3.1.9
   4-methyl-trans-pent-2-enoyl-ACP + proton + Nicotinamide adenine dinucleotide - reduced -> 4-methyl-pentanoyl-ACP + Nicotinamide adenine dinucleotide  (cytosol)
   Genes: ECP030529315_RS06995

59. 4-methyl-pentanoyl-ACPmalonyl-[acyl-carrier-protein] C-acyltransferase (decarboxylating), EC 2.3.1.41
   4-methyl-pentanoyl-ACP + proton + Malonyl-[acyl-carrier protein] -> 6-methyl-3-oxo-heptanoyl-ACP + acyl carrier protein + Carbon dioxide  (cytosol)
   Genes: ECP030529315_RS05530 and ECP030529315_RS05510

60. 6-methyl-3-oxo-heptanoyl-ACPNADP+ oxidoreductase, EC 1.1.1.100
   6-methyl-3-oxo-heptanoyl-ACP + proton + Nicotinamide adenine dinucleotide phosphate - reduced <-> 6-methyl-3-hydroxy-heptanoyl-ACP + Nicotinamide adenine dinucleotide phosphate  (cytosol)
   Genes: ECP030529315_RS23230 or ECP030529315_RS05520

61. 6-methyl-trans-hept-2-enoyl-ACPNAD+ oxidoreductase (A-specific), EC 1.3.1.9
   6-methyl-trans-hept-2-enoyl-ACP + proton + Nicotinamide adenine dinucleotide - reduced -> 6-methyl-heptanoyl-ACP + Nicotinamide adenine dinucleotide  (cytosol)
   Genes: ECP030529315_RS06995

62. 6-methyl-heptanoyl-ACPmalonyl-[acyl-carrier-protein] C-acyltransferase (decarboxylating), EC 2.3.1.41
   6-methyl-heptanoyl-ACP + proton + Malonyl-[acyl-carrier protein] -> 8-methyl-3-oxo-nonanoyl-ACP + acyl carrier protein + Carbon dioxide  (cytosol)
   Genes: ECP030529315_RS05530 and ECP030529315_RS05510

63. 8-methyl-3-oxo-nonanoyl-ACPNADP+ oxidoreductase, EC 1.1.1.100
   8-methyl-3-oxo-nonanoyl-ACP + proton + Nicotinamide adenine dinucleotide phosphate - reduced <-> 8-methyl-3-hydroxy-nonanoyl-ACP + Nicotinamide adenine dinucleotide phosphate  (cytosol)
   Genes: ECP030529315_RS23230 or ECP030529315_RS05520

64. 8-methyl-trans-non-2-enoyl-ACPNAD+ oxidoreductase (A-specific), EC 1.3.1.9
   8-methyl-trans-non-2-enoyl-ACP + proton + Nicotinamide adenine dinucleotide - reduced -> 8-methyl-nonanoyl-ACP + Nicotinamide adenine dinucleotide  (cytosol)
   Genes: ECP030529315_RS06995

65. 8-methyl-nonanoyl-ACPmalonyl-[acyl-carrier-protein] C-acyltransferase (decarboxylating), EC 2.3.1.41
   8-methyl-nonanoyl-ACP + proton + Malonyl-[acyl-carrier protein] -> 10-methyl-3-oxo-undecanoyl-ACP + acyl carrier protein + Carbon dioxide  (cytosol)
   Genes: ECP030529315_RS05530 and ECP030529315_RS05510

66. 10-methyl-3-oxo-undecanoyl-ACPNADP+ oxidoreductase, EC 1.1.1.100
   10-methyl-3-oxo-undecanoyl-ACP + proton + Nicotinamide adenine dinucleotide phosphate - reduced <-> 10-methyl-3-hydroxy-undecanoyl-ACP + Nicotinamide adenine dinucleotide phosphate  (cytosol)
   Genes: ECP030529315_RS23230 or ECP030529315_RS05520

67. 3-hydroxyacyl-CoA dehydratase (3-hydroxyisobutyryl-CoA), EC 4.2.1.17
   2-Methylprop-2-enoyl-CoA + Water -> (S)-3-Hydroxyisobutyryl-CoA  (cytosol)
   Genes: ECP030529315_RS12475 or ECP030529315_RS21155

68. 3-hydroxyacyl-CoA ((R)-3-hydroxybutanoyl-CoA), EC 4.2.1.55
   (R)-3-hydroxybutanoyl-CoA(4-) <-> crotonoyl-CoA(4-) + Water  (cytosol)
   Genes: ECP030529315_RS23220

69. 3-hydroxyacyl-CoA dehydratase (3-hydroxybutanoyl-CoA), EC 4.2.1.17
   (S)-3-hydroxybutanoyl-CoA(4-) <-> crotonoyl-CoA(4-) + Water  (cytosol)
   Genes: ECP030529315_RS21155 or ECP030529315_RS12475

70. 2-Methylprop-2-enoyl-CoA (2-Methylbut-2-enoyl-CoA), EC 4.2.1.17
   2-methylcrotonoyl-CoA(4-) + Water <-> (2S,3S)-3-hydroxy-2-methylbutanoyl-CoA(4-)  (cytosol)
   Genes: ECP030529315_RS21155 or ECP030529315_RS12475

71. 3-hydroxyacyl-CoA dehydrogenase (2-Methylacetoacetyl-CoA), EC 1.1.1.35
   (2S,3S)-3-hydroxy-2-methylbutanoyl-CoA(4-) + Nicotinamide adenine dinucleotide <-> 2-methylacetoacetyl-CoA(4-) + proton + Nicotinamide adenine dinucleotide - reduced  (cytosol)
   Genes: unknown gene and (ECP030529315_RS12475 or ECP030529315_RS21155)

72. Fatty-Acid- Coenzyme A Ligase (Tetradecanoate), EC 6.2.1.3
   ATP + Coenzyme A + tetradecanoate (n-C14:0) -> AMP + Diphosphate + Tetradecanoyl-CoA (n-C14:0CoA)  (cytosol)
   Genes: ECP030529315_RS09700

73. C160 Fatty Acid Activation, EC 6.2.1.3
   ATP + Coenzyme A + Hexadecanoate (n-C16:0) -> AMP + Palmitoyl-CoA (n-C16:0CoA) + Diphosphate  (cytosol)
   Genes: ECP030529315_RS09700

74. Fatty-Acid- Coenzyme A Ligase (Hexadecenoate)
   ATP + Coenzyme A + Hexadecenoate (n-C16:1) <-> AMP + Hexadecenoyl-CoA (n-C16:1CoA) + Diphosphate  (cytosol)
   Genes: ECP030529315_RS09700

75. C180 Fatty Acid Activation, EC 6.2.1.3
   ATP + Coenzyme A + octadecanoate (n-C18:0) -> AMP + Diphosphate + Stearoyl-CoA (n-C18:0CoA)  (cytosol)
   Genes: ECP030529315_RS09700

76. C181 Fatty Acid Activation, EC 6.2.1.3
   ATP + Coenzyme A + octadecenoate (n-C18:1) -> AMP + Octadecenoyl-CoA (n-C18:1CoA) + Diphosphate  (cytosol)
   Genes: ECP030529315_RS09700

77. fatty-acid--CoA ligase (ANTEISO15), EC 6.2.1.3
   ATP + Coenzyme A + Fatty acid (Anteiso-C15:0) <-> fa4coa,Anteiso-C15:0 CoA Anteisopentadecanoyl-CoA + AMP + Diphosphate  (cytosol)
   Genes: ECP030529315_RS09700

78. fatty-acid--CoA ligase (ANTEISO17), EC 6.2.1.3
   ATP + Coenzyme A + Fatty acid (Anteiso-C17:0) <-> fa12coa,Anteiso-C17:0 CoA Anteisoheptadecanoyl-CoA + AMP + Diphosphate  (cytosol)
   Genes: ECP030529315_RS09700

79. fatty-acid--CoA ligase (ISO14), EC 6.2.1.3
   ATP + Coenzyme A + Fatty acid (Iso-C14:0) <-> AMP + fa1coa,Iso-C14:0 CoA Isotetradecanoyl-CoA + Diphosphate  (cytosol)
   Genes: ECP030529315_RS09700

80. fatty-acid--CoA ligase (ISO15), EC 6.2.1.3
   ATP + Coenzyme A + Fatty acid (Iso-C15:0) <-> AMP + fa3coa,Iso-C15:0 CoA Isopentadecanoyl-CoA + Diphosphate  (cytosol)
   Genes: ECP030529315_RS09700

81. fatty-acid--CoA ligase (ISO16), EC 6.2.1.3
   ATP + Coenzyme A + Fatty acid (iso-C16:0) <-> AMP + fa6coa,Iso-C16:0 CoA Isohexadecanoyl-CoA + Diphosphate  (cytosol)
   Genes: ECP030529315_RS09700

82. fatty-acid--CoA ligase (ISO17), EC 6.2.1.3
   ATP + Coenzyme A + Fatty acid (Iso-C17:0) <-> AMP + fa11coa, Iso-C17:0 CoA Isoheptadecanoyl-CoA + Diphosphate  (cytosol)
   Genes: ECP030529315_RS09700

83. 3-hydroxyacyl-CoA dehydrogenase (acetoacetyl-CoA), EC 1.1.1.35
   Acetoacetyl-CoA + proton + Nicotinamide adenine dinucleotide - reduced <-> (S)-3-hydroxybutanoyl-CoA(4-) + Nicotinamide adenine dinucleotide  (cytosol)
   Genes: unknown gene and (ECP030529315_RS12475 or ECP030529315_RS21155)

84. 3-hydroxyacyl-CoA dehydrogenase (3-oxohexanoyl-CoA), EC 1.1.1.35
   3-Oxohexanoyl-CoA + proton + Nicotinamide adenine dinucleotide - reduced <-> (S)-3-Hydroxyhexanoyl-CoA + Nicotinamide adenine dinucleotide  (cytosol)
   Genes: (ECP030529315_RS12475 or ECP030529315_RS21155) and unknown gene

85. 3-hydroxyacyl-CoA dehydrogenase (3-oxooctanoyl-CoA), EC 1.1.1.35
   3-Oxooctanoyl-CoA + proton + Nicotinamide adenine dinucleotide - reduced <-> (S)-3-Hydroxyoctanoyl-CoA + Nicotinamide adenine dinucleotide  (cytosol)
   Genes: (ECP030529315_RS21155 or ECP030529315_RS12475) and unknown gene

86. 3-hydroxyacyl-CoA dehydratase (3-hydroxyoctanoyl-CoA), EC 4.2.1.17
   (S)-3-Hydroxyoctanoyl-CoA <-> Water + trans-Oct-2-enoyl-CoA  (cytosol)
   Genes: ECP030529315_RS21155 or ECP030529315_RS12475

87. 3-hydroxyacyl-CoA dehydrogenase (3-oxodecanoyl-CoA), EC 1.1.1.35
   3-Oxodecanoyl-CoA + proton + Nicotinamide adenine dinucleotide - reduced <-> (S)-3-Hydroxydecanoyl-CoA + Nicotinamide adenine dinucleotide  (cytosol)
   Genes: unknown gene and (ECP030529315_RS12475 or ECP030529315_RS21155)

88. 3-hydroxyacyl-CoA dehydratase (3-hydroxydecanoyl-CoA), EC 4.2.1.17
   (S)-3-Hydroxydecanoyl-CoA <-> trans-Dec-2-enoyl-CoA + Water  (cytosol)
   Genes: ECP030529315_RS12475 or ECP030529315_RS21155

89. 3-hydroxyacyl-CoA dehydrogenase (3-oxododecanoyl-CoA), EC 1.1.1.35
   3-Oxododecanoyl-CoA + proton + Nicotinamide adenine dinucleotide - reduced <-> (S)-3-Hydroxydodecanoyl-CoA + Nicotinamide adenine dinucleotide  (cytosol)
   Genes: (ECP030529315_RS12475 or ECP030529315_RS21155) and unknown gene

90. 3-hydroxyacyl-CoA dehydratase (3-hydroxydodecanoyl-CoA), EC 4.2.1.17
   (S)-3-Hydroxydodecanoyl-CoA <-> trans-Dodec-2-enoyl-CoA + Water  (cytosol)
   Genes: ECP030529315_RS12475 or ECP030529315_RS21155

91. 3-hydroxyacyl-CoA dehydrogenase (3-oxotetradecanoyl-CoA), EC 1.1.1.35
   3-Oxotetradecanoyl-CoA + proton + Nicotinamide adenine dinucleotide - reduced <-> (S)-3-Hydroxytetradecanoyl-CoA + Nicotinamide adenine dinucleotide  (cytosol)
   Genes: (ECP030529315_RS21155 or ECP030529315_RS12475) and unknown gene

92. 3-hydroxyacyl-CoA dehydratase (3-hydroxytetradecanoyl-CoA), EC 4.2.1.17
   (S)-3-Hydroxytetradecanoyl-CoA <-> Water + trans-Tetradec-2-enoyl-CoA  (cytosol)
   Genes: ECP030529315_RS12475 or ECP030529315_RS21155

93. 3-hydroxyacyl-CoA dehydrogenase (3-oxohexadecanoyl-CoA), EC 1.1.1.35
   3-oxopalmitoyl-CoA(4-) + proton + Nicotinamide adenine dinucleotide - reduced <-> (S)-3-Hydroxyhexadecanoyl-CoA + Nicotinamide adenine dinucleotide  (cytosol)
   Genes: (ECP030529315_RS21155 or ECP030529315_RS12475) and unknown gene

94. 3-hydroxyacyl-CoA dehydratase (3-hydroxyhexadecanoyl-CoA), EC 4.2.1.17
   (S)-3-Hydroxyhexadecanoyl-CoA <-> Water + trans-Hexadec-2-enoyl-CoA  (cytosol)
   Genes: ECP030529315_RS12475 or ECP030529315_RS21155

95. 3-hydroxyadipyl-CoA dehydrogenase (NADH), EC 1.1.1.35
   (3S)-3-Hydroxyadipyl-CoA + Nicotinamide adenine dinucleotide -> proton + Nicotinamide adenine dinucleotide - reduced + 3-Oxoadipyl-CoA  (cytosol)
   Genes: unknown gene and (ECP030529315_RS21155 or ECP030529315_RS12475)

96. beta-ketoacyl-ACP synthase, EC 2.3.1.41
   Acetyl-ACP + proton + Malonyl-[acyl-carrier protein] -> acyl carrier protein + Acetoacetyl-ACP + Carbon dioxide  (cytosol)
   Genes: (ECP030529315_RS05530 and ECP030529315_RS05510) or ECP030529315_RS12390

97. 3-oxoacyl-[acyl-carrier-protein] reductase (n-C4:0), EC 1.1.1.100
   Acetoacetyl-ACP + proton + Nicotinamide adenine dinucleotide phosphate - reduced <-> (3R)-3-Hydroxyacyl-[acyl-carrier protein] + Nicotinamide adenine dinucleotide phosphate  (cytosol)
   Genes: ECP030529315_RS05520 or ECP030529315_RS23230

98. 3-hydroxyacyl-[acyl-carrier-protein] dehydratase (n-C4:0), EC 4.2.1.59
   (3R)-3-Hydroxyacyl-[acyl-carrier protein] -> But-2-enoyl-[acyl-carrier protein] + Water  (cytosol)

99. enoyl-[acyl-carrier-protein] reductase (NADH) (n-C4:0), EC 1.3.1.9
   But-2-enoyl-[acyl-carrier protein] + proton + Nicotinamide adenine dinucleotide - reduced -> Butyryl-ACP (n-C4:0ACP) + Nicotinamide adenine dinucleotide  (cytosol)
   Genes: ECP030529315_RS06995

100. 3-oxoacyl-[acyl-carrier-protein] synthase (n-C6:0), EC 2.3.1.41
   Butyryl-ACP (n-C4:0ACP) + proton + Malonyl-[acyl-carrier protein] -> 3-Oxohexanoyl-[acyl-carrier protein] + acyl carrier protein + Carbon dioxide  (cytosol)
   Genes: (ECP030529315_RS05510 and ECP030529315_RS05530) or ECP030529315_RS12390

101. 3-oxoacyl-[acyl-carrier-protein] reductase (n-C6:0), EC 1.1.1.100
   3-Oxohexanoyl-[acyl-carrier protein] + proton + Nicotinamide adenine dinucleotide phosphate - reduced <-> (R)-3-Hydroxyhexanoyl-[acyl-carrier protein] + Nicotinamide adenine dinucleotide phosphate  (cytosol)
   Genes: ECP030529315_RS05520 or ECP030529315_RS23230

102. 3-hydroxyacyl-[acyl-carrier-protein] dehydratase (n-C6:0), EC 4.2.1.59
   (R)-3-Hydroxyhexanoyl-[acyl-carrier protein] -> Water + trans-Hex-2-enoyl-[acyl-carrier protein]  (cytosol)

103. enoyl-[acyl-carrier-protein] reductase (NADH) (n-C6:0), EC 1.3.1.9
   proton + Nicotinamide adenine dinucleotide - reduced + trans-Hex-2-enoyl-[acyl-carrier protein] -> Hexanoyl-ACP (n-C6:0ACP) + Nicotinamide adenine dinucleotide  (cytosol)
   Genes: ECP030529315_RS06995

104. 3-oxoacyl-[acyl-carrier-protein] synthase (n-C8:0), EC 2.3.1.41
   proton + Hexanoyl-ACP (n-C6:0ACP) + Malonyl-[acyl-carrier protein] -> 3-Oxooctanoyl-[acyl-carrier protein] + acyl carrier protein + Carbon dioxide  (cytosol)
   Genes: (ECP030529315_RS05530 and ECP030529315_RS05510) or ECP030529315_RS12390

105. 3-oxoacyl-[acyl-carrier-protein] reductase (n-C8:0), EC 1.1.1.100
   3-Oxooctanoyl-[acyl-carrier protein] + proton + Nicotinamide adenine dinucleotide phosphate - reduced <-> (R)-3-Hydroxyoctanoyl-[acyl-carrier protein] + Nicotinamide adenine dinucleotide phosphate  (cytosol)
   Genes: ECP030529315_RS05520 or ECP030529315_RS23230

106. 3-hydroxyacyl-[acyl-carrier-protein] dehydratase (n-C8:0), EC 4.2.1.59
   (R)-3-Hydroxyoctanoyl-[acyl-carrier protein] -> Water + trans-Oct-2-enoyl-[acyl-carrier protein]  (cytosol)

107. enoyl-[acyl-carrier-protein] reductase (NADH) (n-C8:0), EC 1.3.1.9
   proton + Nicotinamide adenine dinucleotide - reduced + trans-Oct-2-enoyl-[acyl-carrier protein] -> Nicotinamide adenine dinucleotide + Octanoyl-ACP (n-C8:0ACP)  (cytosol)
   Genes: ECP030529315_RS06995

108. 3-oxoacyl-[acyl-carrier-protein] synthase (n-C10:0), EC 2.3.1.41
   proton + Malonyl-[acyl-carrier protein] + Octanoyl-ACP (n-C8:0ACP) -> 3-Oxodecanoyl-[acyl-carrier protein] + acyl carrier protein + Carbon dioxide  (cytosol)
   Genes: (ECP030529315_RS05530 and ECP030529315_RS05510) or ECP030529315_RS12390

109. 3-oxoacyl-[acyl-carrier-protein] reductase (n-C10:0), EC 1.1.1.100
   3-Oxodecanoyl-[acyl-carrier protein] + proton + Nicotinamide adenine dinucleotide phosphate - reduced <-> (R)-3-Hydroxydecanoyl-[acyl-carrier protein] + Nicotinamide adenine dinucleotide phosphate  (cytosol)
   Genes: ECP030529315_RS23230 or ECP030529315_RS05520

110. 3-hydroxyacyl-[acyl-carrier-protein] dehydratase (n-C10:0), EC 4.2.1.59
   (R)-3-Hydroxydecanoyl-[acyl-carrier protein] -> Water + trans-Dec-2-enoyl-[acyl-carrier protein]  (cytosol)

111. enoyl-[acyl-carrier-protein] reductase (NADH) (n-C10:0), EC 1.3.1.9
   proton + Nicotinamide adenine dinucleotide - reduced + trans-Dec-2-enoyl-[acyl-carrier protein] -> Decanoyl-ACP (n-C10:0ACP) + Nicotinamide adenine dinucleotide  (cytosol)
   Genes: ECP030529315_RS06995

112. 3-oxoacyl-[acyl-carrier-protein] synthase (n-C12:0), EC 2.3.1.41
   Decanoyl-ACP (n-C10:0ACP) + proton + Malonyl-[acyl-carrier protein] -> 3-Oxododecanoyl-[acyl-carrier protein] + acyl carrier protein + Carbon dioxide  (cytosol)
   Genes: (ECP030529315_RS05530 and ECP030529315_RS05510) or ECP030529315_RS12390

113. 3-oxoacyl-[acyl-carrier-protein] reductase (n-C12:0), EC 1.1.1.100
   3-Oxododecanoyl-[acyl-carrier protein] + proton + Nicotinamide adenine dinucleotide phosphate - reduced <-> (R)-3-Hydroxydodecanoyl-[acyl-carrier protein] + Nicotinamide adenine dinucleotide phosphate  (cytosol)
   Genes: ECP030529315_RS05520 or ECP030529315_RS23230

114. 3-hydroxyacyl-[acyl-carrier-protein] dehydratase (n-C12:0), EC 4.2.1.59
   (R)-3-Hydroxydodecanoyl-[acyl-carrier protein] -> Water + trans-Dodec-2-enoyl-[acyl-carrier protein]  (cytosol)

115. enoyl-[acyl-carrier-protein] reductase (NADH) (n-C12:0), EC 1.3.1.9
   proton + Nicotinamide adenine dinucleotide - reduced + trans-Dodec-2-enoyl-[acyl-carrier protein] -> Dodecanoyl-ACP (n-C12:0ACP) + Nicotinamide adenine dinucleotide  (cytosol)
   Genes: ECP030529315_RS06995

116. 3-oxoacyl-[acyl-carrier-protein] synthase (n-C14:0), EC 2.3.1.41
   Dodecanoyl-ACP (n-C12:0ACP) + proton + Malonyl-[acyl-carrier protein] -> 3-Oxotetradecanoyl-[acyl-carrier protein] + acyl carrier protein + Carbon dioxide  (cytosol)
   Genes: (ECP030529315_RS05530 and ECP030529315_RS05510) or ECP030529315_RS12390

117. 3-oxoacyl-[acyl-carrier-protein] reductase (n-C14:0), EC 1.1.1.100
   3-Oxotetradecanoyl-[acyl-carrier protein] + proton + Nicotinamide adenine dinucleotide phosphate - reduced <-> (R)-3-Hydroxytetradecanoyl-[acyl-carrier protein] + Nicotinamide adenine dinucleotide phosphate  (cytosol)
   Genes: ECP030529315_RS23230 or ECP030529315_RS05520

118. 3-hydroxyacyl-[acyl-carrier-protein] dehydratase (n-C14:0), EC 4.2.1.59
   (R)-3-Hydroxytetradecanoyl-[acyl-carrier protein] -> Water + trans-Tetradec-2-enoyl-[acyl-carrier protein]  (cytosol)

119. enoyl-[acyl-carrier-protein] reductase (NADH) (n-C14:0), EC 1.3.1.9
   proton + Nicotinamide adenine dinucleotide - reduced + trans-Tetradec-2-enoyl-[acyl-carrier protein] -> Myristoyl-ACP (n-C14:0ACP) + Nicotinamide adenine dinucleotide  (cytosol)
   Genes: ECP030529315_RS06995

120. 3-oxoacyl-[acyl-carrier-protein] synthase (n-C16:0), EC 2.3.1.41
   proton + Malonyl-[acyl-carrier protein] + Myristoyl-ACP (n-C14:0ACP) -> 3-Oxohexadecanoyl-[acyl-carrier protein] + acyl carrier protein + Carbon dioxide  (cytosol)
   Genes: (ECP030529315_RS05510 and ECP030529315_RS05530) or ECP030529315_RS12390

121. 3-oxoacyl-[acyl-carrier-protein] reductase (n-C16:0), EC 1.1.1.100
   3-Oxohexadecanoyl-[acyl-carrier protein] + proton + Nicotinamide adenine dinucleotide phosphate - reduced <-> R-3-hydroxypalmitoyl-[acyl-carrier protein] + Nicotinamide adenine dinucleotide phosphate  (cytosol)
   Genes: ECP030529315_RS05520 or ECP030529315_RS23230

122. 3-hydroxyacyl-[acyl-carrier-protein] dehydratase (n-C16:0), EC 4.2.1.59
   R-3-hydroxypalmitoyl-[acyl-carrier protein] -> Water + trans-Hexadec-2-enoyl-[acyl-carrier protein]  (cytosol)

123. enoyl-[acyl-carrier-protein] reductase (NADH) (n-C16:0), EC 1.3.1.9
   proton + Nicotinamide adenine dinucleotide - reduced + trans-Hexadec-2-enoyl-[acyl-carrier protein] -> Nicotinamide adenine dinucleotide + Palmitoyl-ACP (n-C16:0ACP)  (cytosol)
   Genes: ECP030529315_RS06995

124. 3-oxoacyl-[acyl-carrier-protein] synthase (n-C18:0), EC 2.3.1.41
   proton + Malonyl-[acyl-carrier protein] + Palmitoyl-ACP (n-C16:0ACP) -> 3-Oxooctadecanoyl-[acyl-carrier protein] + acyl carrier protein + Carbon dioxide  (cytosol)
   Genes: ECP030529315_RS05510 and ECP030529315_RS05530

125. 3-oxoacyl-[acyl-carrier-protein] reductase (n-C18:0), EC 1.1.1.100
   3-Oxooctadecanoyl-[acyl-carrier protein] + proton + Nicotinamide adenine dinucleotide phosphate - reduced <-> (R)-3-Hydroxyoctadecanoyl-[acyl-carrier protein] + Nicotinamide adenine dinucleotide phosphate  (cytosol)
   Genes: ECP030529315_RS23230 or ECP030529315_RS05520

126. 3-hydroxyacyl-[acyl-carrier-protein] dehydratase (n-C18:0), EC 4.2.1.59
   (R)-3-Hydroxyoctadecanoyl-[acyl-carrier protein] -> Water + trans-octadec-2-enoyl-[acyl-carrier protein]  (cytosol)

127. enoyl-[acyl-carrier-protein] reductase (NADH) (n-C18:0), EC 1.3.1.9
   proton + Nicotinamide adenine dinucleotide - reduced + trans-octadec-2-enoyl-[acyl-carrier protein] -> Nicotinamide adenine dinucleotide + Octadecanoyl-ACP (n-C18:0ACP)  (cytosol)
   Genes: ECP030529315_RS06995